1732.0 (lanl/friendlyNets): Reactions with no subsystem (part 1 of 2)
Organism: Eubacterium oxidoreducens
191 reactions and 179 genes.

reaction | equation | compartment | EC | gene rule | PMID
FACOAL160(ISO) | fa6 + ATP + CoA → AMP + fa6coa + PPi | cytosol | 6.2.1.3 | SDB15656.1 | -
DNA replication | → DNA replication | cytosol | - | (SDB10608.1 and SDB34829.1 and (SDB01662.1 or SDB27445.1) and (SDB27455.1 or SDB31070.1 or SDB07531.1) and SDB09901.1 and SDB34798.1 and SDB25000.1 and SDB16066.1 and SDB16176.1 and SDB34787.1 and SDB09910.1 and SDB34824.1 and SDB19947.1 and SDB01645.1 and SDB35614.1) or SDB21527.1 or SDB10129.1 | -
biomass | 0.00719528 Siroheme + 0.00719528 Mn2+ + 0.0251172 Phosphatidylglycerol dioctadecanoyl + 0.00309563 Stearoyllipoteichoic acid (n=24), linked, unsubstituted + 0.00309563 Stearoyllipoteichoic acid (n=24), linked, glucose substituted + 0.0251172 phosphatidylethanolamine dioctadecanoyl + 0.00719528 Heme + 0.0251172 Stearoylcardiolipin (B. subtilis) + 0.00309563 Stearoyllipoteichoic acid (n=24), linked, N-acetyl-D-glucosamine + 0.00309563 tcam + 0.00309563 Stearoyllipoteichoic acid (n=24), linked, D-alanine substituted + 0.00719528 Cl- + 0.00719528 Co2+ + 0.0116907 dGTP + 0.00719528 S-Adenosyl-L-methionine + 0.409331 Glycine + 0.176189 L-Phenylalanine + RNA transcription + Protein biosynthesis + 0.161028 L-Proline + 0.00719528 Calomide + 0.00719528 Tetrahydrofolate + 0.00719528 FAD + 0.0544956 L-Tryptophan + 0.0151845 TTP + 0.0424026 GTP + 0.00309563 glycerol teichoic acid (n=45), linked, unsubstituted + 0.11104 L-Tyrosine + 0.186842 L-Threonine + 0.267561 L-Alanine + 0.00719528 Sulfate + 0.0261242 CTP + 0.261005 L-Glutamine + 41.2914 ATP + 0.00719528 NADP + 0.056954 L-Cysteine + 0.00719528 Fe2+ + 0.00719528 BIOT + 0.193398 L-Arginine + 0.00719528 Putrescine + 0.34746 L-Leucine + 0.00719528 UDP-N-acetylglucosamine + 0.00719528 CoA + 0.00719528 ACP + 0.00719528 Spermidine + 0.148326 L-Aspartate + 0.00719528 TPP + 0.00309563 glycerol teichoic acid (n=45), linked, D-ala substituted + 0.00719528 Mg + 0.00309563 Bactoprenyl diphosphate + 0.00719528 NAD + DNA replication + 0.261005 L-Glutamate + 0.00309563 Peptidoglycan polymer (n subunits) + 0.0151845 dATP + 0.00719528 FMN + 0.00719528 Ca2+ + 0.00719528 K+ + 0.216753 L-Serine + 0.00719528 GSH + 0.00719528 Zn2+ + 0.00719528 Menaquinone 8 + 0.307716 L-Valine + 0.148326 L-Asparagine + 41.257 H+ + 0.0819482 L-Histidine + 0.113498 L-Methionine + 0.0116907 dCTP + 0.00719528 Riboflavin + 0.270429 L-Isoleucine + 0.0282247 UTP + 0.00719528 5-Methyltetrahydrofolate + 0.00719528 fe3 + 0.323695 L-Lysine + 0.00719528 10-Formyltetrahydrofolate + 0.00309563 glycerol teichoic acid (n=45), linked, glucose substituted + 0.00719528 Ubiquinone-8 + 0.00719528 Cu2+ + 0.00719528 Pyridoxal phosphate + 0.00719528 2-Demethylmenaquinone 8 → 0.00719528 apo-ACP + Biomass + 0.00719528 Cobinamide + 41.2498 Phosphate + 0.00719528 Dimethylbenzimidazole + 41.257 ADP + 0.0123825 Peptidoglycan polymer (n-1 subunits) + 45.354 H2O + 0.184897 PPi | cytosol | - | - | -
Teichoic acid (glucose substituted) export | Prenol-45n teichoic acid-glucose substituted + Peptidoglycan polymer (n-1 subunits) ⇌ glycerol teichoic acid (n=45), linked, glucose substituted + H+ + Undecaprenylphosphate | cytosol | 3.6.3.40 | SDB30140.1 or SDB06371.1 | -
Teichoic acid (unsubstituted) export | Prenol-45n teichoic acid + Peptidoglycan polymer (n-1 subunits) ⇌ glycerol teichoic acid (n=45), linked, unsubstituted + H+ + Undecaprenylphosphate | cytosol | 3.6.3.40 | SDB30140.1 or SDB06371.1 | -
Teichoic acid (D-alanine substituted) export | Prenol-45n teichoic acid-alanine substituted + Peptidoglycan polymer (n-1 subunits) ⇌ glycerol teichoic acid (n=45), linked, D-ala substituted + H+ + Undecaprenylphosphate | cytosol | 3.6.3.40 | SDB30140.1 or SDB06371.1 | -
Peptidoglycan subunit synthesis | Undecaprenyl-diphospho-N-acetylmuramoyl--N-acetylglucosamine-L-ala-D-glu-meso-2-6-diaminopimeloyl-D-ala-D-ala + Peptidoglycan polymer (n-1 subunits) ⇌ Bactoprenyl diphosphate + Peptidoglycan polymer (n subunits) | cytosol | - | SDB30733.1 or SDB28643.1 | -
aminopeptidase | gly-asp-L + H2O ⇌ Glycine + L-Aspartate | cytosol | 3.4.13.18 | SDB31832.1 or SDB30940.1 | -
Gly-Phe aminopeptidase | Gly-Phe + H2O ⇌ L-Phenylalanine + Glycine | cytosol | 3.4.11.2 | SDB31832.1 or SDB30940.1 | -
aminopeptidase | L-alanylglycine + H2O ⇌ L-Alanine + Glycine | cytosol | 3.4.13.18 | SDB31832.1 or SDB30940.1 | -
Gly-Try aminopeptidase | Gly-Tyr + H2O ⇌ L-Tyrosine + Glycine | cytosol | 3.4.11.2 | SDB31832.1 or SDB30940.1 | -
aminopeptidase | Gly-Gln + H2O ⇌ Glycine + L-Glutamine | cytosol | 3.4.13.18 | SDB31832.1 or SDB30940.1 | -
Gly-Cys aminopeptidase | Gly-Cys + H2O ⇌ Glycine + L-Cysteine | cytosol | 3.4.11.2 | SDB31832.1 or SDB30940.1 | -
methionyl aminopeptidase | gly-glu-L + H2O ⇌ L-Glutamate + Glycine | cytosol | - | SDB31832.1 or SDB30940.1 | -
10-Formyltetrahydrofolate:L-glutamate ligase (ADP-forming) | 10-Formyltetrahydrofolate + ATP + L-Glutamate → 10-Formyl-THF-L-glutamate + ADP + Phosphate + H+ | cytosol | 6.3.2.12, 6.3.2.17 | (SDB27740.1 or SDB20235.1) and (SDB27740.1 or SDB20235.1) | -
methionyl aminopeptidase | ala-L-glu-L + H2O ⇌ L-Glutamate + L-Alanine | cytosol | - | SDB31832.1 or SDB30940.1 | -
methionyl aminopeptidase | ala-L-Thr-L + H2O ⇌ L-Threonine + L-Alanine | cytosol | - | SDB31832.1 or SDB30940.1 | -
aminopeptidase | Ala-Gln + H2O ⇌ L-Alanine + L-Glutamine | cytosol | 3.4.13.18 | SDB31832.1 or SDB30940.1 | -
aminopeptidase | ala-L-asp-L + H2O ⇌ L-Alanine + L-Aspartate | cytosol | 3.4.13.18 | SDB31832.1 or SDB30940.1 | -
aminopeptidase | Ala-His + H2O ⇌ L-Alanine + L-Histidine | cytosol | 3.4.13.18 | SDB31832.1 or SDB30940.1 | -
methionyl aminopeptidase | met-L-ala-L + H2O + H+ ⇌ L-Alanine + L-Methionine | cytosol | - | SDB31832.1 or SDB30940.1 | -
aminopeptidase | Gly-Met + H2O ⇌ Glycine + L-Methionine | cytosol | 3.4.13.18 | SDB31832.1 or SDB30940.1 | -
Gly-Leu aminopeptidase | Gly-Leu + H2O ⇌ Glycine + L-Leucine | cytosol | 3.4.11.2 | SDB31832.1 or SDB30940.1 | -
methionyl aminopeptidase | gly-asn-L + H2O ⇌ Glycine + L-Asparagine | cytosol | - | SDB31832.1 or SDB30940.1 | -
Sulfate adenyltransferase | GTP + Sulfate + H2O + ATP → GDP + APS + Phosphate + PPi + H+ | cytosol | - | (SDB13235.1 or SDB25555.1 or SDB17531.1) and (SDB17542.1 or SDB13222.1) | -
Lysophospholipase L1 (2-acylglycerophosphoethanolamine, n-C16:1) (periplasm) | 1-Acyl-sn-glycero-3-phosphoethanolamine hexadec-9-enoyl + H2O ⇌ Glycerophosphoethanolamine + hexadecenoate + H+ | cytosol | 3.1.1.5 | SDB01709.1 | -
Lysophospholipase L2 (2-acylglycerophosphoethanolamine, n-C12:0) | 2-Acyl-sn-glycero-3-phosphoethanolamine dodecanoyl + H2O ⇌ H+ + Glycerophosphoethanolamine + ddca | cytosol | 3.1.1.5 | SDB01709.1 | -
Lysophospholipase L1 (2-acylglycerophosphoethanolamine, n-C18:1) (periplasm) | L-2-Lysophosphatidylethanolamine + H2O ⇌ H+ + Glycerophosphoethanolamine + octadecenoate | cytosol | 3.1.1.5 | SDB01709.1 | -
Lysophospholipase L2 (2-acylglycerophosphoethanolamine, n-C16:0) | 2-Acyl-sn-glycero-3-phosphoethanolamine (n-C16:0) + H2O ⇌ Palmitate + H+ + Glycerophosphoethanolamine | cytosol | 3.1.1.5 | SDB01709.1 | -
Lysophospholipase L1 (2-acylglycerophosphotidate, n-C16:0) (periplasm) | 1-hexadecanoyl-sn-glycerol 3-phosphate + H2O ⇌ 2 H+ + Glycerol-3-phosphate + Palmitate | cytosol | 3.1.1.5 | SDB01709.1 | -
isopentadecanoyl-CDPdiacylglycerol:sn-glycerol-3-phosphate 3-phosphatidyltransferase | Glycerol-3-phosphate + CDP-1,2-diisopentadecanoylglycerol ⇌ Diisopentadecanoylphosphatidylglycerophosphate + CMP | cytosol | 2.7.8.5 | SDB09546.1 | -
Lysophospholipase L2 (2-acylglycerophosphotidate, n-C12:0) | 2-dodecanoyl-sn-glycerol 3-phosphate + H2O ⇌ ddca + 2 H+ + Glycerol-3-phosphate | cytosol | 3.1.1.5 | SDB01709.1 | -
Lysophospholipase L1 (2-acylglycerophosphotidate, n-C12:0) (periplasm) | 1-dodecanoyl-sn-glycerol 3-phosphate + H2O ⇌ H+ + Glycerol-3-phosphate + ddca | cytosol | 3.1.1.5 | SDB01709.1 | -
Lysophospholipase L2 (2-acylglycerophosphotidate, n-C18:1) | 2-octadec-11-enoyl-sn-glycerol 3-phosphate + H2O ⇌ octadecenoate + 2 H+ + Glycerol-3-phosphate | cytosol | 3.1.1.5 | SDB01709.1 | -
Lysophospholipase L1 (2-acylglycerophosphotidate, n-C18:1) (periplasm) | 1-octadec-11-enoyl-sn-glycerol 3-phosphate + H2O ⇌ 2 H+ + Glycerol-3-phosphate + octadecenoate | cytosol | 3.1.1.5 | SDB01709.1 | -
anteisopentadecanoyl-CDPdiacylglycerol:sn-glycerol-3-phosphate 3-phosphatidyltransferase | CDP-1,2-dianteisopentadecanoylglycerol + Glycerol-3-phosphate ⇌ Dianteisopentadecanoylphosphatidylglycerophosphate + CMP | cytosol | 2.7.8.5 | SDB09546.1 | -
Phosphatidylglycerol synthase (n-C16:0) | CDP-1,2-dihexadecanoylglycerol + Glycerol-3-phosphate ⇌ Phosphatidylglycerophosphate dihexadecanoyl + CMP | cytosol | 2.7.8.5 | SDB09546.1 | -
Phosphatidylglycerol synthase (n-C18:1) | CDP-1,2-dioctadec-11-enoylglycerol + Glycerol-3-phosphate ⇌ Phosphatidylglycerophosphate dioctadec-11-enoyl + CMP | cytosol | 2.7.8.5 | SDB09546.1 | -
Lysophospholipase L2 (2-acylglycerophosphotidate, n-C18:0) | 2-octadecanoyl-sn-glycerol 3-phosphate + H2O ⇌ ocdca + 2 H+ + Glycerol-3-phosphate | cytosol | 3.1.1.5 | SDB01709.1 | -
Lysophospholipase L1 (2-acylglycerophosphotidate, n-C18:0) (periplasm) | 1-octadecanoyl-sn-glycerol 3-phosphate + H2O ⇌ H+ + Glycerol-3-phosphate + ocdca | cytosol | 3.1.1.5 | SDB01709.1 | -
isohexadecanoyl-CDPdiacylglycerol:sn-glycerol-3-phosphate 3-phosphatidyltransferase | Glycerol-3-phosphate + CDP-1,2-diisohexadecanoylglycerol ⇌ Diisohexadecanoylphosphatidylglycerophosphate + CMP | cytosol | 2.7.8.5 | SDB09546.1 | -
Lysophospholipase L2 (2-acylglycerophosphotidate, n-C16:1) | 2-hexadec-9-enoyl-sn-glycerol 3-phosphate + H2O ⇌ 2 H+ + Glycerol-3-phosphate + hexadecenoate | cytosol | 3.1.1.5 | SDB01709.1 | -
glycerol-3-phosphate acyltransferase (C12:0) | Glycerol-3-phosphate + Dodecanoyl-ACP → ACP + 1-dodecanoyl-sn-glycerol 3-phosphate | cytosol | 2.3.1.15 | SDB15497.1 or SDB19301.1 or SDB19967.1 | -
acyl-[acyl-carrier-protein] synthetase  (n-C16:1) | ATP + ACP + hexadecenoate → Hexadecenoyl-ACP + PPi + AMP + 2 H+ | cytosol | 6.2.1.20 | SDB15497.1 or SDB19301.1 or SDB19967.1 | -
laurate-[acyl-carrier-protein] ligase | ATP + ddca + ACP → PPi + AMP + H+ + Dodecanoyl-ACP | cytosol | 6.2.1.20 | SDB15497.1 or SDB19301.1 or SDB19967.1 | -
acyl-[acyl-carrier-protein] synthetase  (n-C14:1) | ATP + ACP + tetradecenoate → PPi + AMP + 2 H+ + Tetradecenoyl-ACP | cytosol | 6.2.1.20 | SDB15497.1 or SDB19301.1 or SDB19967.1 | -
glycerol-3-phosphate acyltransferase (C14:1) | Tetradecenoyl-ACP + 2 H+ + Glycerol-3-phosphate → ACP + 1-tetradec-7-enoyl-sn-glycerol 3-phosphate | cytosol | 2.3.1.15 | SDB15497.1 or SDB19301.1 or SDB19967.1 | -
Lysophospholipase L1 (2-acylglycerophosphotidate, n-C14:1) (periplasm) | 1-tetradec-7-enoyl-sn-glycerol 3-phosphate + H2O → tetradecenoate + 2 H+ + Glycerol-3-phosphate | cytosol | 3.1.1.5 | SDB01709.1 | -
Phosphatidylglycerol synthase (n-C18:0) | Glycerol-3-phosphate + CDP-1,2-dioctadecanoylglycerol ⇌ Phosphatidylglycerophosphate dioctadecanoyl + CMP | cytosol | 2.7.8.5 | SDB09546.1 | -
phosphatidylglycerol phosphate phosphatase (n-C18:0) | H2O + Phosphatidylglycerophosphate dioctadecanoyl → Phosphate + H+ + Phosphatidylglycerol dioctadecanoyl | cytosol | 3.1.3.27 | - | -
stearoyl-cardiolipin synthase | 2 Phosphatidylglycerol dioctadecanoyl → Glycerol + Stearoylcardiolipin (B. subtilis) | cytosol | - | - | -
Lysophospholipase L2 (2-acylglycerophosphotidate, n-C16:0) | 2-hexadecanoyl-sn-glycerol 3-phosphate + H2O ⇌ 2 H+ + Glycerol-3-phosphate + Palmitate | cytosol | 3.1.1.5 | SDB01709.1 | -
Phosphatidylglycerol synthase (n-C14:1) | Glycerol-3-phosphate + CDP-1,2-ditetradec-7-enoylglycerol ⇌ Phosphatidylglycerophosphate ditetradec-7-enoyl + CMP | cytosol | 2.7.8.5 | SDB09546.1 | -
Lysophospholipase L2 (2-acylglycerophosphotidate, n-C14:0) | 2-tetradecanoyl-sn-glycerol 3-phosphate + H2O ⇌ 2 H+ + Glycerol-3-phosphate + Myristic acid | cytosol | 3.1.1.5 | SDB01709.1 | -
Glycerophosphodiester phosphodiesterase (Glycerophosphoserine) | Glycerophosphoserine + H2O ⇌ L-Serine + H+ + Glycerol-3-phosphate | cytosol | 3.1.4.46 | SDB18129.1 | -
L-Serine hydro-lyase (adding homocysteine) | Homocysteine + L-Serine ⇌ Cystathionine + H2O | cytosol | 4.2.1.22 | SDB27009.1 or SDB02493.1 | -
Phosphatidylserine syntase (n-C18:0) | L-Serine + CDP-1,2-dioctadecanoylglycerol → CMP + 2 H+ + phosphatidylserine dioctadecanoyl | cytosol | 2.7.8.8 | - | -
Phosphatidylserine decarboxylase (n-C18:0) | phosphatidylserine dioctadecanoyl + 2 H+ → CO2 + phosphatidylethanolamine dioctadecanoyl | cytosol | 4.1.1.65 | - | -
anteisoheptadecanoyl-CDPdiacylglycerol:sn-glycerol-3-phosphate 3-phosphatidyltransferase | Glycerol-3-phosphate + CDP-1,2-dianteisoheptadecanoylglycerol ⇌ Dianteisoheptadecanoylphosphatidylglycerophosphate + CMP | cytosol | 2.7.8.5 | SDB09546.1 | -
Phosphatidylglycerol synthase (n-C14:0) | CDP-1,2-ditetradecanoylglycerol + Glycerol-3-phosphate ⇌ Phosphatidylglycerophosphate ditetradecanoyl + CMP | cytosol | 2.7.8.5 | SDB09546.1 | -
isoheptadecanoyl-CDPdiacylglycerol:sn-glycerol-3-phosphate 3-phosphatidyltransferase | CDP-1,2-diisoheptadecanoylglycerol + Glycerol-3-phosphate ⇌ Diisoheptadecanoylphosphatidylglycerophosphate + CMP | cytosol | 2.7.8.5 | SDB09546.1 | -
glycerol-3-phosphate acyltransferase (C16:0) | Palmitoyl-ACP + 2 H+ + Glycerol-3-phosphate → ACP + 1-hexadecanoyl-sn-glycerol 3-phosphate | cytosol | 2.3.1.15 | SDB15497.1 or SDB19301.1 or SDB19967.1 | -
Lysophospholipase L1 (2-acylglycerophosphotidate, n-C16:1) (periplasm) | 1-hexadec-9-enoyl-sn-glycerol 3-phosphate + H2O ⇌ 2 H+ + Glycerol-3-phosphate + hexadecenoate | cytosol | 3.1.1.5 | SDB01709.1 | -
isotetradecanoyl-CDPdiacylglycerol:sn-glycerol-3-phosphate 3-phosphatidyltransferase | Glycerol-3-phosphate + CDP-1,2-diisotetradecanoylglycerol ⇌ Diisotetradecanoylphosphatidylglycerophosphate + CMP | cytosol | 2.7.8.5 | SDB09546.1 | -
Lysophospholipase L1 (2-acylglycerophosphotidate, n-C14:0) (periplasm) | H2O + 1-tetradecanoyl-sn-glycerol 3-phosphate ⇌ H+ + Glycerol-3-phosphate + Myristic acid | cytosol | 3.1.1.5 | SDB01709.1 | -
Phosphatidylglycerol synthase (n-C12:0) | Glycerol-3-phosphate + CDP-1,2-didodecanoylglycerol ⇌ Phosphatidylglycerophosphate didodecanoyl + CMP | cytosol | 2.7.8.5 | SDB09546.1 | -
Phosphatidylglycerol synthase (n-C16:1) | Glycerol-3-phosphate + CDP-1,2-dihexadec-9-enoylglycerol ⇌ Phosphatidylglycerophosphate dihexadec-9-enoyl + CMP | cytosol | 2.7.8.5 | SDB09546.1 | -
Lysophospholipase L2 (2-acylglycerophosphoethanolamine, n-C14:0) | 2-Acyl-sn-glycero-3-phosphoethanolamine tetradecanoyl + H2O ⇌ Myristic acid + H+ + Glycerophosphoethanolamine | cytosol | 3.1.1.5 | SDB01709.1 | -
Lysophospholipase L2 (2-acylglycerophosphoethanolamine, n-C18:1) | 2-Acyl-sn-glycero-3-phosphoethanolamine octadec-11-enoyl + H2O ⇌ H+ + Glycerophosphoethanolamine + octadecenoate | cytosol | 3.1.1.5 | SDB01709.1 | -
Lysophospholipase L2 (2-acylglycerophosphoethanolamine, n-C18:0) | 2-Acyl-sn-glycero-3-phosphoethanolamine (n-C18:0) + H2O ⇌ H+ + Glycerophosphoethanolamine + ocdca | cytosol | 3.1.1.5 | SDB01709.1 | -
Lysophospholipase L1 (2-acylglycerophosphoethanolamine, n-C14:0) (periplasm) | 1-Acyl-sn-glycero-3-phosphoethanolamine tetradecanoyl + H2O ⇌ H+ + Glycerophosphoethanolamine + Myristic acid | cytosol | 3.1.1.5 | SDB01709.1 | -
Lysophospholipase L1 (2-acylglycerophosphoethanolamine, n-C12:0) (periplasm) | 1-Acyl-sn-glycero-3-phosphoethanolamine dodecanoyl + H2O ⇌ H+ + Glycerophosphoethanolamine + ddca | cytosol | 3.1.1.5 | SDB01709.1 | -
Lysophospholipase L1 (2-acylglycerophosphoethanolamine, n-C16:0) (periplasm) | 1-Acyl-sn-glycero-3-phosphoethanolamine hexadecanoyl + H2O ⇌ H+ + Palmitate + Glycerophosphoethanolamine | cytosol | 3.1.1.5 | SDB01709.1 | -
Lysophospholipase L1 (2-acylglycerophosphoglycerol, n-C16:0) (periplasm) | 1-Acyl-sn-glycero-3-phosphoglycerol hexadecanoyl + H2O ⇌ H+ + Palmitate + Glycerophosphoglycerol | cytosol | 3.1.1.5 | SDB01709.1 | -
Lysophospholipase L2 (2-acylglycerophosphoglycerol, n-C16:0) | 2-Acyl-sn-glycero-3-phosphoglycerol hexadecanoyl + H2O ⇌ H+ + Palmitate + Glycerophosphoglycerol | cytosol | 3.1.1.5 | SDB01709.1 | -
Glycerophosphodiester phosphodiesterase (Glycerophosphoglycerol) | Glycerophosphoglycerol + H2O → Glycerol + H+ + Glycerol-3-phosphate | cytosol | 3.1.4.46 | SDB18129.1 | -
Lysophospholipase L1 (2-acylglycerophosphoglycerol, n-C16:1) (periplasm) | 1-Acyl-sn-glycero-3-phosphoglycerol hexadec-9-enoyl + H2O ⇌ H+ + Glycerophosphoglycerol + hexadecenoate | cytosol | 3.1.1.5 | SDB01709.1 | -
Lysophospholipase L2 (2-acylglycerophosphoglycerol, n-C12:0) | 2-Acyl-sn-glycero-3-phosphoglycerol dodecanoyl + H2O ⇌ H+ + ddca + Glycerophosphoglycerol | cytosol | 3.1.1.5 | SDB01709.1 | -
Lysophospholipase L1 (2-acylglycerophosphoglycerol, n-C12:0) (periplasm) | 1-Acyl-sn-glycero-3-phosphoglycerol dodecanoyl + H2O ⇌ H+ + ddca + Glycerophosphoglycerol | cytosol | 3.1.1.5 | SDB01709.1 | -
Lysophospholipase L1 (2-acylglycerophosphoglycerol, n-C18:0) (periplasm) | 1-Acyl-sn-glycero-3-phosphoglycerol octadecanoyl + H2O ⇌ H+ + ocdca + Glycerophosphoglycerol | cytosol | 3.1.1.5 | SDB01709.1 | -
Lysophospholipase L2 (2-acylglycerophosphoglycerol, n-C18:0) | 2-Acyl-sn-glycero-3-phosphoglycerol octadecanoyl + H2O ⇌ H+ + ocdca + Glycerophosphoglycerol | cytosol | 3.1.1.5 | SDB01709.1 | -
Lysophospholipase L1 (2-acylglycerophosphoglycerol, n-C14:1) (periplasm) | 1-Acyl-sn-glycero-3-phosphoglycerol tetradec-7-enoyl + H2O ⇌ H+ + Glycerophosphoglycerol + tetradecenoate | cytosol | 3.1.1.5 | SDB01709.1 | -
Lysophospholipase L2 (2-acylglycerophosphoglycerol, n-C14:0) | 2-Acyl-sn-glycero-3-phosphoglycerol tetradecanoyl + H2O ⇌ H+ + Glycerophosphoglycerol + Myristic acid | cytosol | 3.1.1.5 | SDB01709.1 | -
Lysophospholipase L2 (2-acylglycerophosphoglycerol, n-C18:1) | 2-Acyl-sn-glycero-3-phosphoglycerol octadec-11-enoyl + H2O ⇌ H+ + Glycerophosphoglycerol + octadecenoate | cytosol | 3.1.1.5 | SDB01709.1 | -
Lysophospholipase L1 (2-acylglycerophosphoglycerol, n-C14:0) (periplasm) | 1-Acyl-sn-glycero-3-phosphoglycerol tetradecanoyl + H2O ⇌ H+ + Glycerophosphoglycerol + Myristic acid | cytosol | 3.1.1.5 | SDB01709.1 | -
Lysophospholipase L1 (2-acylglycerophosphoglycerol, n-C18:1) (periplasm) | 1-Acyl-sn-glycero-3-phosphoglycerol octadec-11-enoyl + H2O ⇌ H+ + Glycerophosphoglycerol + octadecenoate | cytosol | 3.1.1.5 | SDB01709.1 | -
Lysophospholipase L2 (2-acylglycerophosphoglycerol, n-C16:1) | 2-Acyl-sn-glycero-3-phosphoglycerol hexadec-9-enoyl + H2O ⇌ H+ + Glycerophosphoglycerol + hexadecenoate | cytosol | 3.1.1.5 | SDB01709.1 | -
fatty-acid--CoA ligase (hexadecenoate), peroxisomal | ATP + CoA + hexadecenoate → Hexadecenoyl-CoA + PPi + AMP | cytosol | - | SDB15656.1 | -
Lysophospholipase L2 (2-acylglycerophosphoethanolamine, n-C16:1) | 2-Acyl-sn-glycero-3-phosphoethanolamine hexadec-9-enoyl + H2O ⇌ H+ + Glycerophosphoethanolamine + hexadecenoate | cytosol | 3.1.1.5 | SDB01709.1 | -
Lysophospholipase L1 (2-acylglycerophosphoethanolamine, n-C14:1) (periplasm) | 1-Acyl-sn-glycero-3-phosphoethanolamine tetradec-7-enoyl + H2O ⇌ H+ + Glycerophosphoethanolamine + tetradecenoate | cytosol | 3.1.1.5 | SDB01709.1 | -